Organism: Homo sapiens
Category: Metabolite Pathway / Metabolic

## Description
A triglyceride (TG, triacylglycerol, TAG, or triacylglyceride) is an ester derived from glycerol and three fatty acids. Triglycerides are the main constituents of body fat in humans and other animals, as well as vegetable fat. They are also present in the blood to enable the bidirectional transference of adipose fat and blood glucose from the liver, and are a major component of human skin oils. (Wikipedia) De novo biosynthesis of triglycerides is also known as the phosphatidic acid pathway, and it is mainly associated with the liver and adipose tissue. All membrane-localized enzymes are coloured dark green in the image. First, dihydroxyacetone phosphate (or glycerone phosphate) from glycolysis is used by the cytosolic enzyme glycerol-3-phosphate dehydrogenase [NAD(+)] to synthesize sn-glycerol 3-phosphate. Second, the mitochondrial outer membrane enzyme glycerol-3-phosphate acyltransferase esterifies an acyl-group to the sn-1 position of sn-glycerol 3-phosphate to form 1-acyl-sn-glycerol 3-phosphate (lysophosphatidic acid or LPA). The next three steps are localized to the endoplasmic reticulum membrane. The enzyme 1-acyl-sn-glycerol-3-phosphate acyltransferase converts LPA into phosphatidic acid (1,2-diacyl-sn-glycerol 3-phosphate) by esterifying an acyl-group to the sn-2 position of the glycerol backbone. Next, magnesium-dependent phosphatidate phosphatase catalyzes the conversion of phosphatidic acid into diacylglycerol. Last, the enzyme diacylglycerol O-acyltransferase synthesizes triacylglycerol from diacylglycerol and a fatty acyl-CoA.

## Steps
1. NADH + Dihydroxyacetone phosphate + Hydrogen Ion => NAD + Glycerol 3-phosphate; catalysed by Glycerol-3-phosphate dehydrogenase [NAD(+)], cytoplasmic (GPD1)
2. gamma-Linolenoyl-CoA + Glycerol 3-phosphate => Coenzyme A + LPA(18:3(6Z,9Z,12Z)/0:0); catalysed by Glycerol-3-phosphate acyltransferase 1, mitochondrial (GPAM)
3. Dihomo-gamma-Linolenoyl-CoA + LPA(18:3(6Z,9Z,12Z)/0:0) => Coenzyme A + PA(18:3(6Z,9Z,12Z)/20:3(8Z,11Z,14Z)); catalysed by 1-acyl-sn-glycerol-3-phosphate acyltransferase alpha (AGPAT1)
4. PA(18:3(6Z,9Z,12Z)/20:3(8Z,11Z,14Z)) + Water => DG(18:3(6Z,9Z,12Z)/20:3(8Z,11Z,14Z)/0:0) + Phosphate; catalysed by Phosphatidate phosphatase LPIN1 (LPIN1)
5. Arachidonyl-CoA + DG(18:3(6Z,9Z,12Z)/20:3(8Z,11Z,14Z)/0:0) => Coenzyme A + TG(18:3(6Z,9Z,12Z)/20:3(8Z,11Z,14Z)/20:4(5Z,8Z,11Z,14Z)); catalysed by Diacylglycerol O-acyltransferase 1 (DGAT1)

## Linked pathways
Glycolysis via Dihydroxyacetone phosphate

## Proteins
Glycerol-3-phosphate acyltransferase 1, mitochondrial (GPAM, Q9HCL2); Glycerol-3-phosphate dehydrogenase [NAD(+)], cytoplasmic (GPD1, P21695); 1-acyl-sn-glycerol-3-phosphate acyltransferase alpha (AGPAT1, Q99943); Diacylglycerol O-acyltransferase 1 (DGAT1, O75907); Phosphatidate phosphatase LPIN1 (LPIN1, Q14693)

## Metabolites
Arachidonyl-CoA; Coenzyme A; DG(18:3(6Z,9Z,12Z)/20:3(8Z,11Z,14Z)/0:0); Dihomo-gamma-Linolenoyl-CoA; Dihydroxyacetone phosphate; Glycerol 3-phosphate; Hydrogen Ion; LPA(18:3(6Z,9Z,12Z)/0:0); NAD; NADH; PA(18:3(6Z,9Z,12Z)/20:3(8Z,11Z,14Z)); Phosphate; TG(18:3(6Z,9Z,12Z)/20:3(8Z,11Z,14Z)/20:4(5Z,8Z,11Z,14Z)); Water; gamma-Linolenoyl-CoA

## References
PMID 18238778, PMID 21873652, PMID 16214399, PMID 8944226, PMID 24549054, PMID 7772607, PMID 14702039, PMID 17974005

Pathway: De Novo Triacylglycerol Biosynthesis TG(18:3(6Z,9Z,12Z)/20:3(8Z,11Z,14Z)/20:4(5Z,8Z,11Z,14Z)) (SMP0033347, PW034249)